One subsystem of blankName (saracardoso/Metabolic_Models), a genome-scale metabolic model of Homo sapiens: 11 reactions and 8 genes.

- NAD+ + pregnenolone -> H+ + NADH + pregn-5-ene-3,20-dione in the cytosol. MAR01979 (EC 1.1.1.145), encoded by HSD3B1 or HSD3B2. PMID 2243100, 2770297, 1944309, 12832414. Closed in the default model.
- pregn-5-ene-3,20-dione -> progesterone in the cytosol. MAR01980 (EC 5.3.3.1), encoded by HSD3B1 or HSD3B2. PMID 2243100, 2770297, 1944309, 12832414. Closed in the default model.
- H+ + NADPH + O2 + progesterone -> 17alpha-hydroxyprogesterone + H2O + NADP+ in the cytosol. MAR01981 (EC 1.14.99.9), encoded by CYP17A1. PMID 10406467. Closed in the default model.
- 17alpha-hydroxyprogesterone + NADPH + O2 -> 4-androstene-3,17-dione + acetate + H2O + NADP+ in the cytosol. MAR01985 (EC 1.14.99.-), encoded by CYP17A1 or BCO2. PMID 7578007, 10049998, 10049998, 7578007.
- 17alpha-hydroxyprogesterone + H+ + NADPH + O2 -> 11-deoxycortisol + H2O + NADP+ in the cytosol. MAR01988 (EC 1.14.99.10), encoded by CYP21A2. PMID 3487786, 3038528.
- 17alpha-hydroxyprogesterone + NADPH + O2 -> 4-androstene-3,17-dione + acetate + H2O + NADP+ in the endoplasmic reticulum. MAR01987 (EC 1.14.99.-), encoded by CYP17A1 or BCO2. PMID 7578007, 10049998, 10049998, 7578007. Closed in the default model.
- 11-deoxycortisol + H+ + NADPH + O2 -> cortisol + H2O + NADP+ in the mitochondria. MAR01995 (EC 1.14.15.4), encoded by CYP11B1 or CYP11B2. PMID 2592361, 1741400, 9536209. Closed in the default model.
- cortisol + H+ + 2 NADPH + O2 -> 11beta-hydroxyandrost-4-ene-3,17-dione + acetate + 2 H2O + 2 NADP+ in the mitochondria. MAR02000 (EC 1.14.15.4, 1.14.99.-), encoded by CYP17A1 or CYP11B1 or CYP11B2 or BCO2. PMID 10049998.
- cortisol + NADP+ -> cortisone + H+ + NADPH in the cytosol. MAR01996 (EC 1.1.1.146), encoded by HSD11B1. PMID 1885595.
- cortisol + H+ + 2 NADPH + O2 -> 11beta-hydroxyandrost-4-ene-3,17-dione + acetate + 2 H2O + 2 NADP+ in the cytosol. MAR01999 (EC 1.14.15.4, 1.14.99.9), encoded by CYP17A1 or CYP11B1 or CYP11B2 or BCO2. PMID 10049998.
- cortisol + H+ + 2 NADPH + O2 -> 11beta-hydroxyandrost-4-ene-3,17-dione + acetate + 2 H2O + 2 NADP+ in the endoplasmic reticulum. MAR02001 (EC 1.14.15.4, 1.14.99.-), encoded by CYP17A1 or CYP11B1 or CYP11B2 or BCO2. PMID 10049998. Closed in the default model.

Subsystem: Glucocorticoid biosynthesis